mycolyl-arabinogalactan-peptidoglycan complex biosynthesis in Phycisphaera mikurensis
Subsystem of Phycisphaera-mikurensis (paromita98/RECONSTRUCTION-OF-GENOME-SCALE-METABOLIC-MODEL), a genome-scale metabolic model of Phycisphaera mikurensis. It holds 3 reactions and 2 genes.

1. UDPglucose 4-epimerase (rxn00214_c0), EC 5.1.3.2
   UDP-glucose <-> UDP-galactose  (cytosol)
   Genes: NC_017080_1_1258879_1257857 or NC_017080_1_2227285_2228271

2. UDP-N-acetyl-D-glucosamine 4-epimerase (rxn00295_c0), EC 5.1.3.2
   UDP-N-acetylglucosamine <-> UDP-N-acetyl-D-galactosamine  (cytosol)
   Genes: NC_017080_1_1258879_1257857 or NC_017080_1_2227285_2228271

3. dTDPglucose 4-epimerase (rxn02138_c0), EC 5.1.3.2
   dTDPglucose <-> dTDP-galactose  (cytosol)
   Genes: NC_017080_1_1258879_1257857 or NC_017080_1_2227285_2228271

Genes: NC_017080_1_1258879_1257857, NC_017080_1_2227285_2228271